MetaCyc:NAD(P)/NADPH interconversion in Arabidopsis thaliana
Subsystem of Model Exported from COBRA Toolbox (emilpaulitz/PCM), a genome-scale metabolic model of Arabidopsis thaliana. It holds 3 reactions and 8 genes.

1. NADPH:NAD+ oxidoreductase, EC 1.6.1.1, 1.6.1.2, 1.6.1.3
   NAD+ + NADPH <-> NADH + NADP+  (chloroplast)

2. NADP+ 2'-phosphohydrolase, EC 3.1.3.108
   H2O, water + NADP+ -> NAD+ + Orthophosphate  (chloroplast)
   Genes: GRMZM5G839422_T01.CDS or GRMZM2G110063_T01.CDS or GRMZM2G110063_T02.CDS
   Note: Evidence and GPR from Uniprot or BRENDA

3. ATP:NADH 2'-phosphotransferase, EC 2.7.1.86
   Adenosine 5-triphosphate + NADH -> NADPH + Adenosine 5-diphosphate + H+, proton  (chloroplast)
   Genes: Potri.001G256100 or Potri.009G051500 or Potri.T085300 or Potri.011G104400 or Potri.T085900
   Note: Evidence and GPR from Uniprot or BRENDA

Genes: GRMZM5G839422_T01.CDS, GRMZM2G110063_T01.CDS, GRMZM2G110063_T02.CDS, Potri.001G256100, Potri.009G051500, Potri.T085300, Potri.011G104400, Potri.T085900